Anthocyanin biosynthesis in Acidovorax sp. Leaf84
Subsystem of Acidovorax_sp__Leaf84_SEED_model (roschlec/phdproject), a genome-scale metabolic model of Acidovorax sp. Leaf84. It holds 6 reactions and 1 gene.
The model file names no subsystems; reactions are grouped by the subsystem or pathway that their identifiers have in BiGG, VMH, KEGG or MetaCyc, so a group may be only a fragment of its pathway.

1. hydroxycinnamoyl CoA anthocyanidin 3 5 diglucoside 5 O glucoside 6 O hydroxycinnamoyltransferase, EC 2.3.1.153
   4-Coumaroyl-CoA + Pelargonin ⇌ CoA + Pelargonidin 3-O-beta-D-glucoside 5-O-(6-coumaroyl-beta-D-glucoside)  (cytosol_0)
   Genes: fig|1736240.5.peg.1833

2. hydroxycinnamoyl CoA anthocyanidin 3 5 diglucoside 5 O glucoside 6 O hydroxycinnamoyltransferase, EC 2.3.1.153
   Caffeoyl-CoA + Cyanin ⇌ CoA + Cyanidin 3-glucoside 5-caffeoylglucoside  (cytosol_0)
   Genes: fig|1736240.5.peg.1833

3. hydroxycinnamoyl CoA anthocyanidin 3 5 diglucoside 5 O glucoside 6 O hydroxycinnamoyltransferase, EC 2.3.1.153
   Caffeoyl-CoA + Delphin ⇌ CoA + Delphinidin 3-glucoside 5-caffoyl-glucoside  (cytosol_0)
   Genes: fig|1736240.5.peg.1833

4. hydroxycinnamoyl CoA anthocyanidin 3 5 diglucoside 5 O glucoside 6 O hydroxycinnamoyltransferase, EC 2.3.1.153
   4-Coumaroyl-CoA + Delphin ⇌ CoA + Delphinidin 3-O-beta-D-glucoside 5-O-(6-coumaroyl-beta-D-glucoside)  (cytosol_0)
   Genes: fig|1736240.5.peg.1833

5. hydroxycinnamoyl CoA anthocyanidin 3 5 diglucoside 5 O glucoside 6 O hydroxycinnamoyltransferase, EC 2.3.1.153
   Caffeoyl-CoA + Pelargonin ⇌ CoA + Pelargonidin 3-glucoside 5-caffeoylglucoside  (cytosol_0)
   Genes: fig|1736240.5.peg.1833

6. hydroxycinnamoyl CoA anthocyanidin 3 5 diglucoside 5 O glucoside 6 O hydroxycinnamoyltransferase, EC 2.3.1.153
   4-Coumaroyl-CoA + Cyanin ⇌ CoA + Cyanidin 3-O-beta-D-glucoside 5-O-(6-coumaroyl-beta-D-glucoside)  (cytosol_0)
   Genes: fig|1736240.5.peg.1833